Transport, nuclear in Homo sapiens
Subsystem of model_modified (SysBioChalmers/EnzymeConstrained_humanModels), a genome-scale metabolic model of Homo sapiens. It holds 26 reactions and 65 genes.

- EPA [cytosol] ⇌ EPA [nucleus]. HMR_2564, no gene assigned.
- deamido-NAD [cytosol] ⇌ deamido-NAD [nucleus]. HMR_4274, no gene assigned.
- NH3 [cytosol] ⇌ NH3 [nucleus]. HMR_4277, no gene assigned.
- CMP-N-acetylneuraminate [cytosol] ⇌ CMP-N-acetylneuraminate [nucleus]. HMR_4535, encoded by SLC35A1.
- thioredoxin [cytosol] ⇌ thioredoxin [nucleus]. HMR 6617, no gene assigned.
- oxidized thioredoxin [cytosol] ⇌ oxidized thioredoxin [nucleus]. HMR 6619, no gene assigned.
- 5-pp-inspP5 [cytosol] ⇌ 5-pp-inspP5 [nucleus]. HMR_7653, no gene assigned.
- biocytin [cytosol] ⇌ biocytin [nucleus]. HMR_7664, no gene assigned.
- SAM [cytosol] ⇌ SAM [nucleus]. HMR_7765, no gene assigned.
- SAH [cytosol] ⇌ SAH [nucleus]. HMR_7767, no gene assigned.
- GTP [cytosol] ⇌ GTP [nucleus]. HMR_7792, no gene assigned.
- UTP [cytosol] ⇌ UTP [nucleus]. HMR_7796, encoded by NUP160 or NUP133 or NUP37 or NUP50 or NUP188 or NUP93 or NUP88 or NUP98 or NUP107 or NUP155 or NUP43 or NUP153 or NUP85 or NUP214 or NUP210 or NUP42 or NUP54 or NUP58 or RANBP2 or NUP205 or NUP35 or NUP62CL or NUP62.
- L-lysine [cytosol] ⇌ L-lysine [nucleus]. HMR_8024, no gene assigned.
- N6,N6,N6-trimethyl-L-lysine [nucleus] → N6,N6,N6-trimethyl-L-lysine [endoplasmic reticulum]. HMR_8028, no gene assigned.
- cGMP [cytosol] ⇌ cGMP [nucleus]. HMR_8082, no gene assigned.
- O2- [cytosol] ⇌ O2- [nucleus]. HMR_8412, no gene assigned.
- deoxycytidine [cytosol] ⇌ deoxycytidine [nucleus]. HMR 8476, encoded by SLC29A1.
- DNA [cytosol] ⇌ DNA [nucleus]. HMR_8639, no gene assigned.
- nicotinamide D-ribonucleotide [cytosol] ⇌ nicotinamide D-ribonucleotide [nucleus]. HMR_8789, no gene assigned.
- PI pool [cytosol] ⇌ PI pool [nucleus]. HMR_8828, no gene assigned.
- 1D-myo-inositol-1,3,4,6-tetrakisphosphate [cytosol] ⇌ 1D-myo-inositol-1,3,4,6-tetrakisphosphate [nucleus]. HMR_8840, no gene assigned.
- 1D-myo-inositol-bisdiphosphate-tetrakisphosphate [cytosol] ⇌ 1D-myo-inositol-bisdiphosphate-tetrakisphosphate [nucleus]. HMR_8844, no gene assigned.
- se-adenosylselenomethionine [cytosol] ⇌ se-adenosylselenomethionine [nucleus]. HMR_8638, no gene assigned.
- H+ [cytosol] ⇌ H+ [nucleus]. HMR 1095, no gene assigned.
- activation-ppara [nucleus] → activation-ppara [cytosol]. HMR_0025, encoded by TRIB3 or SULT2A1 or HMGCS1 or SLC27A1 or GLIPR1 or RGL1 or TNFRSF21 or TIAM2 or PLIN2 or NPAS2 or TXNRD1.
- activation-ppara [cytosol] → activation-ppara [nucleus]. HMR_0030, encoded by ABCB4 or FAS or SREBF1 or SCD or PLTP or SULT2A1 or CBX1 or CPT1A or APOA5 or EHHADH or ACADM or APOA1 or SLC27A1 or ACACA or FADS2 or CD36 or MTTP or PLIN2 or FADS1 or ACSL1 or CPT2 or APOA2 or ACOX1 or FABP1 or ABCA1 or PEX11A or SLC27A4 or GPD1 or FASN or PNPLA2 or DGAT1 or PDIA2.